SRR9220107.asm1 (Gibbons-Lab/2021_microbiome_course_data), a genome-scale metabolic model of an organism or community that the file does not name: subsystems with one or two reactions
The model file names no subsystems; reactions are grouped by the subsystem or pathway that their identifiers have in BiGG, VMH, KEGG or MetaCyc, so a group may be only a fragment of its pathway.

- H+ + L-Lactaldehyde + NADPH <=> 1,3-Propanediol + NADP+ in the cytosol. 1,3-propanediol dehydrogenase, encoded by k141_115_23.
Subsystem: Alternate Carbon

- 2-Dehydropantoate <=> 3-Methyl-2-oxobutanoate + Formaldehyde in the cytosol. 2-dehydropantoate formaldehyde-lyase (3-methyl-2-oxobutanoate-forming) (EC 2.1.2.11, 4.1.2.12), encoded by k141_247_2.
- Beta-Alanine + ATP + (R)-Pantoate => AMP + H+ + (R)-Pantothenate + Diphosphate in the cytosol. Pantoate---beta-alanine ligase (EC 6.3.2.1), encoded by k141_247_3.
Subsystem: Pantothenate and CoA biosynthesis

- 2-Oxoglutarate + H+ + Isochorismate <=> 2-Succinyl-6-hydroxy-2,4-cyclohexadiene-1-carboxylate + CO2 + Pyruvate in the cytosol. 2 succinyl 6 hydroxy 2 4 cyclohexadiene 1 carboxylate synthase (EC 2.2.1.9, 2.5.1.64, 4.1.1.71, 4.1.3.-, 4.2.99.20), encoded by k141_99_80.
- All-trans-Heptaprenyl diphosphate + Isopentenyl diphosphate => All-trans-Octaprenyl diphosphate + Diphosphate in the cytosol. R05611, encoded by k141_52_36.
Subsystem: Ubiquinone and other terpenoid-quinone biosynthesis

- 2-Oxoglutarate + Beta-Alanine <=> L-Glutamate + Malonate semialdehyde in the cytosol. 3-Aminopropanoate 2-oxoglutarate aminotransferase, encoded by k141_249_53 or k141_54_5.
Subsystem: Alanine, aspartate and glutamate metabolism

- 3-Oxoadipate + Succinyl-CoA => 3-Oxoadipyl-CoA + Succinate in the cytosol. 3-oxoadipate CoA-transferase (EC 2.8.3.6), encoded by k141_99_31 and k141_99_32.
Subsystem: Aromatic Compounds Degradation, B Ketoadipate pathway

- CoA + 3-Oxoadipyl-CoA => Acetyl-CoA + Succinyl-CoA in the cytosol. 3-oxoadipyl-CoA thiolase (EC 2.3.1.16, 2.3.1.174), encoded by k141_256_29 or k141_60_90.
Subsystem: Benzoate degradation

- 4-Aminobutanal + H2O + NADP+ <=> 4-Aminobutanoate + 2 H+ + NADPH in the cytosol. 4-Aminobutyraldehyde:NAD+ oxidoreductase (EC 1.2.1.3), encoded by k141_225_13.
Subsystem: Urea cycle and metabolism of amino groups

- 4-Hydroxy-benzyl alcohol + NAD+ <=> 4-Hydroxybenzaldehyde + H+ + NADH in the cytosol. 4 hydroxy benzyl alcohol dehydrogenase, no gene assigned.
Subsystem: Cofactor and Prosthetic Group Biosynthesis, Thiamine Metabolism

- Acetoacetyl-CoA + H+ + NADPH <=> (R)-3-Hydroxybutyryl-CoA + NADP+ in the cytosol. Acetoacetyl CoA reductase (EC 1.1.1.36), encoded by k141_205_4.
Subsystem: PHB byosynthesis

- N-Acetyl-D-glucosamine 6-phosphate <=> N-Acetyl-D-glucosamine 1-phosphate in the cytosol. Phosphoacetylglucosamine mutase (EC 5.4.2.3), encoded by k141_52_47.
Subsystem: Aminosugars metabolism

- 2-(alpha-Hydroxyethyl)thiamine diphosphate + Pyruvate => (S)-2-Acetolactate + Thiamine diphosphate in the cytosol. Acetolactate synthase (step 2), encoded by k141_247_23 or k141_267_33 or k141_267_34.
Subsystem: Amino acid metabolism: Valine, Leucine and Isoleucine biosynthesis

- R Acetoin + CoA + NAD+ => Acetaldehyde + Acetyl-CoA + H+ + NADH in the cytosol. Acetoin dehydrogenase, encoded by k141_236_40 or k141_247_21.
Subsystem: Alternate Carbon, Butanediol Metabolism

- Adenosyl cobinamide + H2O <=> Adenosyl-cobyric acid + 1-Aminopropan-2-ol in the cytosol. MNXR85327 (EC 3.5.1.90), no gene assigned.
Subsystem: Vitamins & Cofactor Biosynthesis

- 5-amino-1-(5-phospho-D-ribosyl)imidazole + 2 H+ => 4-Amino-5-hydroxymethyl-2-methylpyrimidine + Glycolaldehyde + Phosphate in the cytosol. 4 amino 5 hydroxymethyl 2 methylpyrimidine synthetase, encoded by k141_124_15.
- L-Cysteine + 1-deoxy-D-xylulose + Oxidized ferredoxin + L-Tyrosine => 4-Hydroxy-benzyl alcohol + 4-Methyl-5-(2-hydroxyethyl)-thiazole + CO2 + Reduced ferredoxin + H2O + 2 H+ + Ammonium + Pyruvate in the cytosol. Thiazole synthesis from xylulose, encoded by k141_124_11.
Subsystem: Thiamine metabolism

- 5-amino-1-(5-phospho-D-ribosyl)imidazole + H2O => 4-Amino-5-hydroxymethyl-2-methylpyrimidine + Glycolaldehyde + 0.5 O2 + Phosphate in the cytosol. 4 amino 5 hydroxymethyl 2 methylpyrimidine synthetase, encoded by k141_124_15.
- Dethiobiotin + 2 Sulfur => Biotin + Hydrogen sulfide in the cytosol. Biotin synthase (EC 2.8.1.6), encoded by k141_119_27.
Subsystem: Coenzymes and prosthetic groups

- 5-amino-1-(5-phospho-D-ribosyl)imidazole + CO2 <=> 5-amino-1-(5-phospho-D-ribosyl)imidazole-4-carboxylate + H+ in the cytosol. Phosphoribosylaminoimidazole carboxylase (EC 4.1.1.21), encoded by k141_55_10 or (k141_55_10 and k141_55_11).
Subsystem: IMP Biosynthesis

- (S)-3-Methyl-2-oxopentanoate + L-Glutamate <=> 2-Oxoglutarate + L-Isoleucine in the cytosol. Branched-chain-amino-acid transaminase, encoded by k141_60_6.
- 2-Oxoglutarate + D-Alanine <=> D-Glutamate + Pyruvate in the cytosol. D-alanine transaminase (EC 2.6.1.21), encoded by k141_48_80 or k141_60_6.
Subsystem: Stickland Reaction

- 2-Demethylmenaquinone 8 + S-Adenosyl-L-methionine + H+ => S-Adenosyl-L-homocysteine + Menaquinol 8 in the cytosol. S-adenosylmethione:2-demthylmenaquinone methyltransferase (menaquinone 8), encoded by k141_60_80.
Subsystem: Ubiquinone Biosynthesis

- L-Carnosine + H2O => Beta-Alanine + L-Histidine in the cytosol. Nalpha-(beta-alanyl)-L-histidine hydrolase IR, encoded by k141_218_24.
- Beta-Alanine + Pyruvate <=> L-Alanine + Malonate semialdehyde in the cytosol. B alanine pyruvate aminotransferase (EC 2.6.1.18), encoded by k141_119_26.
Subsystem: beta-Alanine metabolism

- ATP + H+ + Pantetheine 4'-phosphate => Dephospho-CoA + Diphosphate in the cytosol. ATP:pantetheine-4'-phosphate adenylyltransferase (EC 2.7.7.3), encoded by k141_259_32.
Subsystem: Cofactor and Prosthetic Group Biosynthesis, Pantothenate and CoA Biosynthesis

- L-Arginine + H2O => Ornithine + Urea in the cytosol. Arginase (EC 3.5.3.1), encoded by k141_11_34.
Subsystem: Urea cycle/amino group metabolism

- L-Arginine [extracellular space] + Ornithine [cytosol] <=> L-Arginine [cytosol] + Ornithine [extracellular space]. Arginine/ornithine antiporter, encoded by k141_114_7.
Subsystem: ARG transport

- L-2,4-Diaminobutanoate + 2-Oxoglutarate + H+ <=> L-Aspartate 4-semialdehyde + L-Glutamate in the cytosol. DABA aminotransferase, encoded by k141_249_53.
- L-Aspartate 4-semialdehyde + H2O + NADP+ => L-Aspartate + 2 H+ + NADPH in the cytosol. L aspartate semialdehyde dehydrogenase  NADP, encoded by k141_54_4.
Subsystem: Alternate Carbon and Nitrogen source, Ectoine Metabolism

- 2 Hydrogen peroxide => 2 H2O + O2 in the cytosol. Catalase (EC 1.11.1.21, 1.11.1.6), encoded by k141_48_40 or k141_5_48.
- 2 H+ + 2 Superoxide anion => Hydrogen peroxide + O2 in the cytosol. Superoxide dismutase (EC 1.15.1.1), encoded by k141_214_39 or k141_5_9.
Subsystem: ROS Detoxification

- CDP-Diacylglycerol Hp specific + H2O => CMP + 2 H+ + Phosphatidic acid Hp specific in the cytosol. CDAPPA HP (EC 3.6.1.26), encoded by k141_5_20.
- CTP + H+ + Phosphatidic acid Hp specific <=> CDP-Diacylglycerol Hp specific + Diphosphate in the cytosol. DASYN HP (EC 2.7.7.41), encoded by k141_169_3.
Subsystem: Glycerolipid Synthesis

- Choline + NAD+ => Betaine aldehyde + H+ + NADH in the cytosol. Choline dehydrogenase (EC 1.1.1.1), encoded by k141_225_11 or k141_79_14.
- H+ + Ammonium hydroxide <=> H2O + Ammonium in the cytosol. NH4OH dissociation, no gene assigned.
Subsystem: Other Amino Acid Metabolism

- Choline + FAD => Betaine aldehyde + FADH2 in the cytosol. Choline dehydrogenase  FAD dependent (EC 1.1.99.1), encoded by k141_152_168.
Subsystem: Other function

- Carbon monoxide + 2 Oxidized ferredoxin + H2O <=> CO2 + 2 Reduced ferredoxin + 2 H+ in the cytosol. MNXR26399, encoded by k141_228_5 and k141_228_7.
Subsystem: Carbon metabolism

- Hydrogen cyanide + Thiosulfate => H+ + Sulfite + Thiocyanate in the cytosol. Cyanide sulfurtransferase (EC 2.8.1.1), encoded by k141_118_68 or k141_152_82 or k141_48_66 or k141_54_11.
- Mercaptopyruvate + Sulfite => Pyruvate + Thiosulfate in the cytosol. 3-Mercaptopyruvate:Cyanide Sulfurtransferase, encoded by k141_48_66.
Subsystem: Sulfite metabolism

- (S)-Dihydroorotate + Menaquinone 6 => Menaquinol 6 + Orotate in the cytosol. DHORD3 (EC 1.3.3.1), encoded by k141_200_180.
Subsystem: UTP/CTP de novo Synthesis

- 2,5-diketo-D-gluconate + H+ + NADPH => 2-Dehydro-D-gluconate + NADP+ in the cytosol. 2 5 diketo D gluconate reductase, encoded by k141_184_6.
Subsystem: Alternate Carbon, Ascorbate and Aldarate Metabolism

- 5,6-dihydrouracil + NADP+ <=> H+ + NADPH + Uracil in the cytosol. Dihydrouracil dehydrogenase (NADP) (EC 1.3.1.2), encoded by k141_201_14 or (k141_201_14 and k141_52_10).
Subsystem: Pyrimidine catabolism

- 2,3-diketo-5-methylthio-1-phosphopentane + H2O => 1,2-Dihydroxy-5-(methylthio)pent-1-en-3-one + Phosphate in the cytosol. Enolase-phosphatase E1 (EC 3.1.3.77), no gene assigned.
Subsystem: Methionine Salvage

- Formate + NAD+ => CO2 + NADH in the cytosol. Formate dehydrogenase (EC 1.2.1.2), encoded by k141_100_9 or k141_114_24 or k141_118_30 or k141_120_39 or k141_38_125 or k141_48_9 or (k141_100_9 and k141_212_7) or (k141_212_10 and k141_212_11 and k141_212_12 and k141_212_9).
Subsystem: Methane metabolism

- 2 Reduced ferredoxin + H+ + NADP+ <=> 2 Oxidized ferredoxin + NADPH in the cytosol. Ferredoxin---NADP+ reductase (EC 1.18.1.2), encoded by k141_236_38 or (k141_200_178 and k141_236_38).
Subsystem: Photosynthesis

- Farnesyl diphosphate + Isopentenyl diphosphate => Geranylgeranyl diphosphate + Diphosphate in the cytosol. Farnesyltranstransferase (EC 2.5.1.29), encoded by k141_24_39 or k141_52_36 or k141_85_26.
Subsystem: Cholesterol metabolism

- D-Glucarate [extracellular space] + H+ [extracellular space] => D-Glucarate [cytosol] + H+ [cytosol]. D-glucarate transport via proton symport, reversible, encoded by k141_256_87.
- 4-Aminobutanoate [cytosol] + L-Glutamate [extracellular space] <=> 4-Aminobutanoate [extracellular space] + L-Glutamate [cytosol]. 4-aminobutyrate/glutamate antiport, encoded by k141_23_2.
Subsystem: Putative Transporters

- Beta-1,3/1,4-glucan (Barley, n=4, Glc beta1->3,4 Glc) + 3 H2O => 4 D-Glucose in the cytosol. Glucan hydrolysis by beta-1,4- and beta-1,3 glucosidase, encoded by k141_170_7.
- Beta-1,3/1,4-glucan (Barley, n=6, Glc beta1->3,4 Glc) + 5 H2O => 6 D-Glucose in the cytosol. Glucan hydrolysis by beta-1,4- and beta-1,3 glucosidase, encoded by k141_170_7.
Subsystem: Glucan Metabolism

- (R)-S-Lactoylglutathione <=> Reduced glutathione + Methylglyoxal in the cytosol. Glyoxalase I; Ni-dependent (EC 4.4.1.5), encoded by k141_214_44.
Subsystem: Calvin cycle/Pentose phosphate pathway

- H+ + NADPH <=> Hydrogen + NADP+ in the cytosol. Bidirectional [NiFe] Hydrogenase (EC 1.12.1.3, 1.12.1.5), encoded by k141_200_153 and k141_99_96.
Subsystem: Hydrogen production

- (3S)-3-Hydroxyadipyl-CoA => Hydrogen + 3-Oxoadipyl-CoA in the cytosol. 3-hydroxyadipyl-CoA dehydrogenase, encoded by k141_57_5.
Subsystem: Phenylacetyl-CoA pathway

- All trans Hexaprenyl diphosphate + Isopentenyl diphosphate => All-trans-Heptaprenyl diphosphate + Diphosphate in the cytosol. Trans-hexaprenyltranstransferase (EC 2.5.1.-), encoded by k141_52_36.
Subsystem: Teichoic acid biosynthesis

- 2-Hydroxyhepta-2-4-dienedioate <=> 2-Oxohept-3-ene-1,7-dioate in the cytosol. 2-hydroxyhepta-2,4-diene-1,7-dioate isomerase, encoded by k141_18_11.
- 2-Oxohept-3-ene-1,7-dioate + H2O => 2,4-Dihydroxyhept-2-enedioate in the cytosol. 2-oxo-hept-3-ene-1,7-dioate hydratase (EC 4.2.1.-), encoded by k141_226_9.
Subsystem: Tyrosine metabolism

- Isobutanol [cytosol] => Isobutanol [extracellular space]. IBTOLt, no gene assigned.
- Phosphate [cytosol] => Phosphate [extracellular space]. Inorganic phosphate exchange, diffusion, encoded by k141_115_2.
Subsystem: Transport of unknown mechanism

- Isocitrate + NAD+ <=> 2-Oxoglutarate + CO2 + NADH in the cytosol. Isocitrate dehydrogenase (NAD) (EC 1.1.1.286, 1.1.1.41), encoded by k141_200_5.
Subsystem: Citrate cycle (TCA cycle)

- Acetyl-CoA + 20 H+ + 7 Malonyl CoA + 14 NADPH => 7 CO2 + 8 CoA + 6 H2O + Hexadecanoate (n-C16:0) + 14 NADP+ in the cytosol. B-ketoacyl synthetase (palmitate, n-C16:0) (EC 2.3.1.41, 2.3.1.85), encoded by k141_13_22 or (k141_200_49 and k141_200_53) or (k141_200_49 and k141_200_51 and k141_200_52 and k141_249_35) or (k141_200_49 and k141_200_51 and k141_200_52 and k141_200_53 and k141_214_77 and k141_24_46).
Subsystem: Fatty acid elongation

- H2O + Laminaribiose => 2 D-Glucose in the cytosol. Laminaribiase, encoded by k141_170_7.
Subsystem: Laminarine Metabolism

- 2-C-methyl-D-erythritol 4-phosphate + CTP + H+ => 4-(cytidine 5'-diphospho)-2-C-methyl-D-erythritol + Diphosphate in the cytosol. 2-C-methyl-D-erythritol 4-phosphate cytidylyltransferase, encoded by k141_54_93.
Subsystem: Cofactor and Prosthetic Group Biosynthesis, Terpenoid backbone biosynthesis

- D-Glucose 6-phosphate => 1D-myo-Inositol 1-phosphate in the cytosol. Myo Inositol 1 phosphate synthase (EC 5.5.1.4), encoded by k141_134_3.
Subsystem: Inositol phosphate metabolism

- CoA + NAD+ + Propanal => H+ + NADH + Propanoyl-CoA in the cytosol. Methylmalonate-semialdehyde dehydrogenase (propanol) (EC 1.2.1.87), encoded by k141_122_12 or k141_226_10 or k141_253_7.
Subsystem: 1 2 Propanediol Catabolism

- CoA + Malonate semialdehyde + NAD+ => Acetyl-CoA + CO2 + NADH in the cytosol. Methylmalonate-semialdehyde dehydrogenase (malonic semialdehyde) (EC 1.2.1.18, 1.2.1.27), encoded by k141_122_12 or k141_253_7.
Subsystem: Inositol Metabolism

- D-Mannitol + NAD+ => D-Fructose + H+ + NADH in the cytosol. Mannitol dehydrogenase (fructose) (EC 1.1.1.11, 1.1.1.67), encoded by k141_1_11.
- D-Mannitol + NAD+ <=> H+ + D-Mannose + NADH in the cytosol. Mannitol dehydrogenase (EC 1.1.1.255), encoded by k141_1_11.
Subsystem: Mannitol Metabolism

- 2 H+ + 5,10-Methylenetetrahydrofolate + NADPH => 5-Methyltetrahydrofolate + NADP+ in the cytosol. 5, 10 methylenetetrahydrofolate reductase NADPH (EC 1.5.1.20), encoded by k141_35_10.
Subsystem: Cofactor biosynthesis: Folate biosynthesis

- Reduced ferredoxin + 2 H+ + Nitrate => Oxidized ferredoxin + H2O + Nitrite in the cytosol. NAR_syn_2, encoded by k141_114_24.
- Nitrate + Reduced thioredoxin => H2O + Nitrite + Oxidized thioredoxin in the cytosol. NTRARz, encoded by k141_165_22.
Subsystem: Nitrite metabolism

- H+ + Ammonia <=> Ammonium in the cytosol. Ammomnium proton dissociation, spontaneous (no gene).
Subsystem: Other

- Nitrate [extracellular space] <=> Nitrate [cytosol]. Nitrate transport, extracellular, encoded by k141_99_42 or k141_99_61.
Subsystem: NO3 transport

- ATP + H2O => ADP + H+ + Phosphate in the cytosol. Nucleoside-triphosphatase (ATP) (EC 3.6.1.15, 3.6.1.3, 3.6.1.5, 3.6.1.8, 3.6.3.1, 3.6.3.10, 3.6.3.11, 3.6.3.12, 3.6.3.14, 3.6.3.15, 3.6.3.16, 3.6.3.17, 3.6.3.18, 3.6.3.19, 3.6.3.2, 3.6.3.20, 3.6.3.21, 3.6.3.22, 3.6.3.23, 3.6.3.24, 3.6.3.25, 3.6.3.26, 3.6.3.27, 3.6.3.28, 3.6.3.29, 3.6.3.3, 3.6.3.30, 3.6.3.31, 3.6.3.32, 3.6.3.33, 3.6.3.34, 3.6.3.35, 3.6.3.36, 3.6.3.37, 3.6.3.38, 3.6.3.39, 3.6.3.4, 3.6.3.40, 3.6.3.41, 3.6.3.42, 3.6.3.43, 3.6.3.44, 3.6.3.46, 3.6.3.47, 3.6.3.48, 3.6.3.49, 3.6.3.5, 3.6.3.50, 3.6.3.51, 3.6.3.52, 3.6.3.53, 3.6.3.54, 3.6.3.6, 3.6.3.7, 3.6.3.8, 3.6.3.9, 3.6.4.1, 3.6.4.10, 3.6.4.11, 3.6.4.12, 3.6.4.13, 3.6.4.2, 3.6.4.3, 3.6.4.4, 3.6.4.5, 3.6.4.6, 3.6.4.7, 3.6.4.8, 3.6.4.9), encoded by k141_267_101 or k141_38_40.
- ATP + H2O => ADP + H+ + Phosphate in the cytosol. ATP maintenance requirement (EC 3.6.1.15, 3.6.1.3, 3.6.1.5), no gene assigned.
Subsystem: Biomass and maintenance functions

- 2 Oxoadipate + CoA + NAD+ => CO2 + Glutaryl-CoA mitochondria + NADH in the cytosol. ODH2E, encoded by k141_32_29.
- 2-Oxoglutarate + L-Tryptophan <=> L-Glutamate + Indolepyruvate in the cytosol. Tryptophan transaminase (EC 2.6.1.27), encoded by k141_117_4 or k141_165_27 or k141_61_19 or k141_99_103.
Subsystem: Tryptophan metabolism

- Dihydrosirohydrochlorin + NADP+ => H+ + NADPH + Sirohydrochlorin in the cytosol. PC2DHG, encoded by k141_152_31.
Subsystem: Porphyrin and chlorophyll metabolism

- H+ + Lipoamide + Pyruvate => S-Acetyldihydrolipoamide + CO2 in the cytosol. Pyruvate dehydrogenase (lipoamide) (EC 1.2.4.1), encoded by k141_247_23 or (k141_247_23 and k141_32_28) or (k141_208_3 and k141_247_23 and k141_32_28).
- S-Acetyldihydrolipoamide + CoA <=> Acetyl-CoA + Dihydrolipoamide in the cytosol. Pyruvate dehydrogenase (dihydrolipoamide) reversible (EC 2.3.1.12, 2.3.1.168), encoded by k141_247_22 or k141_32_28.
Subsystem: Gluconeogenesis

- H2O + O2 + Phenethylamine => Hydrogen peroxide + Ammonium + Phenylacetaldehyde in the cytosol. Phenethylamine oxidase (EC 1.4.3.21, 1.4.3.22, 1.4.3.4, 1.4.3.6), no gene assigned.
- FAD + H2O + D-phenylalanine + 2 H+ => FADH2 + Ammonium + Phenylpyruvate in the cytosol. D Amino acid dehydrogenase  phe D, encoded by k141_18_21.
Subsystem: Phenylalanine metabolism

- H2O + Phenethylamine + Pyrroloquinoline-quinone => Ammonium + Phenylacetaldehyde + Reduced pyrroloquinoline-quinone in the periplasm. Phenethylamine pqq  oxidoreductase  deaminating, no gene assigned.
Subsystem: Aromatic Compounds Degradation, Phenylacetyl CoA Catabolom

- Bicarbonate + Phosphoenolpyruvate => Oxaloacetate + Phosphate in the cytosol. Phosphoenolpyruvate carboxylase, encoded by k141_5_61.
Subsystem: Pyruvate metabolism/TCA Reactions

- L 1 Pyrroline 3 hydroxy 5 carboxylate + H2O + H+ <=> L 4 Hydroxyglutamate semialdehyde in the cytosol. PHCHGS, no gene assigned.
Subsystem: Glyoxylate Biosynthesis

- O2 + L-Phenylalanine + Tetrahydromonapterin => Dihydromonapterin + H2O + L-Tyrosine in the cytosol. L Phenylalanine tetrahydrobiopterinoxygen oxidoreductase  Tetrahydromonapterin, no gene assigned.
Subsystem: Aromatic Compounds Degradation, Homogentisate pathway

- H2O + NAD+ + Phosphonate <=> 3 H+ + NADH + Phosphate in the cytosol. PHNO, encoded by k141_38_101 or k141_38_102.
Subsystem: Phosphonate and phosphate metabolism

- D-4'-Phosphopantothenate + ATP + L-Cysteine => N-((R)-4-Phosphopantothenoyl)-L-cysteine + AMP + H+ + Diphosphate in the cytosol. 4'-Phosphopantothenate:L-cysteine ligase (EC 6.3.2.5), encoded by k141_259_27.
Subsystem: CoA Biosynthesis

- 2-Oxoglutarate + O2 + L-Proline => Trans 4 Hydroxy L proline + CO2 + Succinate in the cytosol. Prolyl 4-hydroxylase (EC 1.14.11.2), no gene assigned.
Subsystem: Amino acid metabolism: Proline and Arginine metabolism

- Alpha-D-Ribose 5-phosphate + Uracil => H2O + Pseudouridine 5 phosphate in the cytosol. Pseudouridylate synthase, encoded by k141_200_58 or k141_26_2.
Subsystem: Translation

- H+ + NADPH + Pyridoxal => NADP+ + Pyridoxine in the cytosol. Pyridoxine:NADP+ 4-oxidoreductase (EC 1.1.1.65), encoded by k141_48_79 or k141_85_28.
Subsystem: Vitamin B6 metabolism

- H2O + Raffinose => D-Fructose + Melibiose in the cytosol. Raffinose hydrolyzing enzyme (EC 3.2.1.26), no gene assigned.
Subsystem: Raffinose Metabolism

- Isochorismate => Pyruvate + Salicylate in the cytosol. Salicylate synthase (EC 4.2.99.21), encoded by k141_13_29.
Subsystem: siderophore biosynthesis

- 2 H+ + 2 Superoxide anion => Hydrogen peroxide + O2 in the periplasm. Superoxide dismutase (EC 1.15.1.1), encoded by k141_214_49.
Subsystem: superoxide radicals degradation

- Fumarate [extracellular space] + Succinate [cytosol] <=> Fumarate [cytosol] + Succinate [extracellular space]. Succinate:fumarate antiporter, encoded by k141_38_63.
Subsystem: FUM transport

- 6 Reduced ferredoxin + 8 H+ + Sulfite => 6 Oxidized ferredoxin + 3 H2O + Hydrogen sulfide in the cytosol. Ferredoxin-sulfite reductase (EC 1.8.7.1), encoded by k141_54_110.
Subsystem: Sulfur Cysteine and methionine metabolism

- H2O + UDP-N-acetyl-D-glucosamine <=> N-Acetyl-D-mannosamine + H+ + UDP in the cytosol. UDP-N-acetyl-D-glucosamine 2-epimerase (Hydrolysis) (EC 3.2.1.183, 5.1.3.14, 5.1.3.7), encoded by k141_148_52 or k141_148_57 or k141_60_21.
- UDP-N-acetyl-D-glucosamine <=> UDP-N-acetyl-D-galactosamine in the cytosol. UDP-N-acetylglucosamine 4-epimerase (EC 5.1.3.2, 5.1.3.7), encoded by k141_119_10 or k141_148_52.
Subsystem: Aminosugar metabolism

- H2O + 2 H+ + Urea => CO2 + 2 Ammonium in the cytosol. Urease (EC 3.5.1.5), encoded by k141_54_67.
Subsystem: UREA CYCLE